2-Oxocarboxylic acid metabolism - Lepidochelys kempii (Atlantic ridley)
KEGG pathway lkp01210
Organism: Lepidochelys kempii (Atlantic ridley) (Eukaryotes > Animals > Reptiles > Testudines)
Derived from the reference map by orthology, which does not show that the pathway is active here.
Only part of this genome's gene assignments is listed here.
Class: Pathway map

2-Oxocarboxylic acids, also called 2-oxo acids and alpha-keto acids, are the most elementary set of metabolites that includes pyruvate (2-oxopropanoate), 2-oxobutanoate, oxaloacetate (2-oxosuccinate) and 2-oxoglutarate. This diagram illustrates the architecture of chain extension and modification reaction modules for 2-oxocarboxylic acids. The chain extension module RM001 is a tricarboxylic pathway where acetyl-CoA derived carbon is used to extend the chain length by one. The chain modification modules RM002 (including RM032) and RM033, together with a reductive amination step (RC00006 or RC00036), generate basic and branched-chain amino acids, respectively. The modification module RM030 is used in the biosynthesis of glucosinolates, a class of plant secondary metabolites, for conversion to oxime followed by addition of thio-glucose moiety. Furthermore, the chain extension from 2-oxoadipate to 2-oxosuberate is followed by coenzyme B biosynthesis in methonogenic archaea.

Citrate cycle, first carbon oxidation, oxaloacetate => 2-oxoglutarate (module M00010, complete in this genome):
1. Oxaloacetate + Acetyl-CoA => Citrate. Citrate + CoA <=> Acetyl-CoA + H2O + Oxaloacetate (R00351, EC 2.3.3.1). Catalysed by citrate synthase: CS (140900968).
2. Citrate => Isocitrate. Citrate <=> cis-Aconitate + H2O (R01325, EC 4.2.1.3). Catalysed by aconitate hydratase: ACO2 (140904877), ACO1 (140911782). Then: Isocitrate <=> cis-Aconitate + H2O (R01900, EC 4.2.1.3). Catalysed by aconitate hydratase: ACO2, ACO1. Alternatively: Citrate <=> Isocitrate (R01324, EC 4.2.1.3). Catalysed by aconitate hydratase: ACO2, ACO1.
3. Isocitrate => 2-Oxoglutarate. Isocitrate + NADP+ <=> Oxalosuccinate + NADPH + H+ (R01899, EC 1.1.1.42). Catalysed by isocitrate dehydrogenase: IDH2 (140895166), IDH1 (140895861). Then: Oxalosuccinate <=> 2-Oxoglutarate + CO2 (R00268, EC 1.1.1.42). Catalysed by isocitrate dehydrogenase: IDH2, IDH1. Alternatively: Isocitrate + NADP+ <=> 2-Oxoglutarate + CO2 + NADPH + H+ (R00267, EC 1.1.1.42). Catalysed by isocitrate dehydrogenase: IDH2, IDH1. Alternatively: Isocitrate + NAD+ <=> 2-Oxoglutarate + CO2 + NADH + H+ (R00709, EC 1.1.1.41). Catalysed by isocitrate dehydrogenase (NAD+): IDH3A (140894840), IDH3B (140910937).

Further reactions:
- 3-Methyl-2-oxobutanoic acid <=> L-Valine. L-Valine + 2-Oxoglutarate <=> 3-Methyl-2-oxobutanoic acid + L-Glutamate (R01214, EC 2.6.1.42). Catalysed by branched-chain amino acid aminotransferase: BCAT1 (140900705).
- (S)-3-Methyl-2-oxopentanoic acid <=> L-Isoleucine. L-Isoleucine + 2-Oxoglutarate <=> (S)-3-Methyl-2-oxopentanoic acid + L-Glutamate (R02199, EC 2.6.1.42). Catalysed by branched-chain amino acid aminotransferase: BCAT1.
- L-Glutamate => N-Acetyl-L-glutamate. Acetyl-CoA + L-Glutamate <=> CoA + N-Acetyl-L-glutamate (R00259, EC 2.3.1.1). Catalysed by N-acetylglutamate synthase: NAGS (140903820).
- N-Acetylornithine => L-Ornithine. N-Acetylornithine + H2O <=> Acetate + L-Ornithine (R00669, EC 3.5.1.14). Catalysed by aminoacylase: ACY1 (140914531).
- 2-Oxoglutarate <=> L-Glutamate. L-Alanine + 2-Oxoglutarate <=> Pyruvate + L-Glutamate (R00258, EC 2.6.1.2). Catalysed by alanine transaminase: GPT2 (140896247), GPT (140906276), 140907960.
- Links 2-Oxoglutarate + L-Phenylalanine and L-Glutamate + Phenylpyruvate. L-Phenylalanine + 2-Oxoglutarate <=> Phenylpyruvate + L-Glutamate (R00694, EC 2.6.1.1). Catalysed by aspartate aminotransferase, cytoplasmic: GOT1L1 (140903445), GOT1 (140915127); aspartate aminotransferase, mitochondrial: GOT2 (140896076).
- Links 2-Oxoglutarate + L-Tyrosine and L-Glutamate + 3-(4-Hydroxyphenyl)pyruvate. L-Tyrosine + 2-Oxoglutarate <=> 3-(4-Hydroxyphenyl)pyruvate + L-Glutamate (R00734, EC 2.6.1.1). Catalysed by aspartate aminotransferase, cytoplasmic: GOT1L1, GOT1; aspartate aminotransferase, mitochondrial: GOT2.
- 2-Oxoglutarate => Succinyl-CoA. 2-Oxoglutarate + CoA + NAD+ <=> Succinyl-CoA + CO2 + NADH + H+ (R08549, EC 1.2.1.105). Catalysed by 2-oxoglutarate dehydrogenase E1 component: OGDH (140903672), OGDHL (140914741); dihydrolipoyl dehydrogenase: DLD (140905325); 2-oxoglutarate dehydrogenase E2 component (dihydrolipoamide succinyltransferase): DLST (140913206).
- 2-Oxoadipate => Glutaryl-CoA. 2-Oxoadipate + CoA + NAD+ <=> Glutaryl-CoA + CO2 + NADH + H+ (R01933, EC 1.2.1.-). Catalysed by dihydrolipoyl dehydrogenase: DLD; 2-oxoglutarate dehydrogenase E2 component (dihydrolipoamide succinyltransferase): DLST; 2-oxoadipate dehydrogenase E1 component: DHTKD1 (140905425).
- 2-Oxoadipate <=> L-2-Aminoadipate. L-2-Aminoadipate + 2-Oxoglutarate <=> 2-Oxoadipate + L-Glutamate (R01939, EC 2.6.1.39). Catalysed by kynurenine/2-aminoadipate aminotransferase: 140910523.
- Pyruvate => Acetyl-CoA. Pyruvate + CoA + NAD+ <=> Acetyl-CoA + CO2 + NADH + H+ (R00209, EC 1.2.1.104). Catalysed by pyruvate dehydrogenase E1 component subunit alpha: PDHA1 (140916002); pyruvate dehydrogenase E1 component subunit beta: PDHB (140914038); dihydrolipoyl dehydrogenase: DLD; pyruvate dehydrogenase E2 component (dihydrolipoyllysine-residue acetyltransferase): DLAT (140901618).
- 3-Methyl-2-oxobutanoic acid => 2-Methylpropanoyl-CoA. 3-Methyl-2-oxobutanoic acid + CoA + NAD+ <=> 2-Methylpropanoyl-CoA + CO2 + NADH + H+ (R01210, EC 1.2.1.25). Catalysed by 2-oxoisovalerate dehydrogenase E1 component subunit alpha: BCKDHA (140901907); 2-oxoisovalerate dehydrogenase E1 component subunit beta: BCKDHB (140908728); dihydrolipoyl dehydrogenase: DLD; 2-oxoisovalerate dehydrogenase E2 component (dihydrolipoyl transacylase): DBT (140916032).
- 2-Oxobutanoate <=> (S)-2-Aminobutanoate. (S)-2-Aminobutanoate + 2-Oxoglutarate <=> 2-Oxobutanoate + L-Glutamate (R10991, EC 2.6.1.42). Catalysed by branched-chain amino acid aminotransferase: BCAT1.
- 2-Oxobutanoate <=> (S)-2-Aminobutanoate. L-Alanine + 2-Oxobutanoate <=> Pyruvate + (S)-2-Aminobutanoate (R10992, EC 2.6.1.44). Catalysed by alanine-glyoxylate transaminase / (R)-3-amino-2-methylpropionate-pyruvate transaminase: AGXT2 (140911201).
- (S)-3-Methyl-2-oxopentanoic acid => (S)-2-Methylbutanoyl-CoA. (S)-3-Methyl-2-oxopentanoic acid + CoA + NAD+ <=> (S)-2-Methylbutanoyl-CoA + CO2 + NADH + H+ (R03171, EC 1.2.1.25). Catalysed by 2-oxoisovalerate dehydrogenase E1 component subunit alpha: BCKDHA; 2-oxoisovalerate dehydrogenase E1 component subunit beta: BCKDHB; dihydrolipoyl dehydrogenase: DLD; 2-oxoisovalerate dehydrogenase E2 component (dihydrolipoyl transacylase): DBT.
- Oxaloacetate <=> L-Aspartate. L-Aspartate + 2-Oxoglutarate <=> Oxaloacetate + L-Glutamate (R00355, EC 2.6.1.1). Catalysed by aspartate aminotransferase, cytoplasmic: GOT1L1, GOT1; aspartate aminotransferase, mitochondrial: GOT2.
- 4-Methyl-2-oxopentanoate <=> L-Leucine. L-Leucine + 2-Oxoglutarate <=> 4-Methyl-2-oxopentanoate + L-Glutamate (R01090, EC 2.6.1.42). Catalysed by branched-chain amino acid aminotransferase: BCAT1.
- 4-Methyl-2-oxopentanoate => 3-Methylbutanoyl-CoA. 4-Methyl-2-oxopentanoate + CoA + NAD+ <=> 3-Methylbutanoyl-CoA + CO2 + NADH + H+ (R01651, EC 1.2.1.25). Catalysed by 2-oxoisovalerate dehydrogenase E1 component subunit alpha: BCKDHA; 2-oxoisovalerate dehydrogenase E1 component subunit beta: BCKDHB; dihydrolipoyl dehydrogenase: DLD; 2-oxoisovalerate dehydrogenase E2 component (dihydrolipoyl transacylase): DBT.
- L-Alanine <=> Pyruvate. L-Alanine + Glyoxylate <=> Pyruvate + Glycine (R00369, EC 2.6.1.44). Catalysed by alanine-glyoxylate transaminase / (R)-3-amino-2-methylpropionate-pyruvate transaminase: AGXT2; alanine-glyoxylate transaminase / serine-glyoxylate transaminase / serine-pyruvate transaminase: AGXT (140917495).
- Links 2-Oxo-5-methylthiopentanoic acid and Homomethionine. 2-Oxo-5-methylthiopentanoic acid + L-Amino acid <=> Homomethionine + 2-Oxo acid (R08622, EC 2.6.1.-). Catalysed by branched-chain amino acid aminotransferase: BCAT1.
- Links 2-Oxo-6-methylthiohexanoic acid and Dihomomethionine. 2-Oxo-6-methylthiohexanoic acid + L-Amino acid <=> Dihomomethionine + 2-Oxo acid (R08626, EC 2.6.1.-). Catalysed by branched-chain amino acid aminotransferase: BCAT1.

Modules complete in this genome:
- Lysine degradation, lysine => saccharopine => acetoacetyl-CoA (M00032)
- Citrate cycle, first carbon oxidation, oxaloacetate => 2-oxoglutarate (M00010)
- Pyruvate oxidation, pyruvate => acetyl-CoA (M00307)
